# Ascorbate and aldarate metabolism - Mycobacterium intracellulare ATCC 13950
KEGG pathway mia00053
Organism: Mycobacterium intracellulare ATCC 13950 (Prokaryotes > Bacteria > Actinomycetota > Mycobacterium)
Derived from the reference map by orthology, which does not show that the pathway is active here.
Class: Metabolism > Carbohydrate metabolism

UDP-GlcA/GalA biosynthesis, UDP-Glc => UDP-GlcA => UDP-GalA (module M00999, complete in this genome):
1) UDP-glucose => UDP-glucuronate. UDP-glucose + H2O + 2 NAD+ <=> UDP-glucuronate + 2 NADH + 2 H+ (R00286, EC 1.1.1.22). Catalysed by UDPglucose 6-dehydrogenase: OCU_47050.
2) UDP-glucuronate <=> UDP-D-galacturonate (R01385, EC 5.1.3.6). Catalysed by UDP-glucuronate 4-epimerase: OCU_07880, OCU_25820.

Further reactions:
L-Galactose => L-Galactono-1,4-lactone. L-Galactose + NAD+ <=> L-Galactono-1,4-lactone + NADH + H+ (R07675, EC 1.1.1.122). Catalysed by D-threo-aldose 1-dehydrogenase: OCU_10110.
D-Glucuronolactone <=> D-Glucarate. D-Glucuronolactone + NAD+ + 2 H2O <=> D-Glucarate + NADH + H+ (R02957, EC 1.2.1.3). Catalysed by aldehyde dehydrogenase (NAD+): OCU_13910, OCU_06090, OCU_48610, OCU_50240, OCU_49670, OCU_08010, OCU_12460, OCU_33900, OCU_13130, OCU_14740, OCU_08200, OCU_19220, OCU_11780, OCU_17300.
2,5-Dioxopentanoate <=> 2-Oxoglutarate. 2,5-Dioxopentanoate + NADP+ + H2O <=> 2-Oxoglutarate + NADPH + H+ (R00264, EC 1.2.1.3). Catalysed by aldehyde dehydrogenase (NAD+): OCU_13910, OCU_06090, OCU_48610, OCU_50240, OCU_49670, OCU_08010, OCU_12460, OCU_33900, OCU_13130, OCU_14740, OCU_08200, OCU_19220, OCU_11780, OCU_17300.

Modules complete in this genome:
UDP-GlcA/GalA biosynthesis, UDP-Glc => UDP-GlcA => UDP-GalA (M00999)
